One subsystem of SGB_006 (petemeng/metagenomics-best-practices), a genome-scale metabolic model of an organism or community that the file does not name: 5 reactions and 1 gene.

- H2O + GTP -> 2 H+ + Formate + 7,8-Dihydroneopterin 3'-triphosphate in the cytosol. GTP 7,8-8,9-dihydrolase (EC 3.5.4.16), encoded by SGB_006__k141_7926_13. KEGG R00424; MetaNetX MNXR100453.
- H2O + Formamidopyrimidine nucleoside triphosphate <-> H+ + Formate + 2,5-Diaminopyrimidine nucleoside triphosphate in the cytosol. formamidopyrimidine nucleoside triphosphate amidohydrolase (EC 3.5.4.16), encoded by SGB_006__k141_7926_13. MetaNetX MNXR105382.
- 2,5-Diaminopyrimidine nucleoside triphosphate <-> 2,5-Diamino-6-(5'-triphosphoryl-3',4'-trihydroxy-2'-oxopentyl)- amino-4-oxopyrimidine in the cytosol. 2,5-Diaminopyrimidine nucleoside triphosphate mutase (EC 3.5.4.16), encoded by SGB_006__k141_7926_13. KEGG R05048; MetaNetX MNXR105383.
- 2,5-Diamino-6-(5'-triphosphoryl-3',4'-trihydroxy-2'-oxopentyl)- amino-4-oxopyrimidine -> H2O + 7,8-Dihydroneopterin 3'-triphosphate in the cytosol. 2-Amino-4-hydroxy-6-(erythro-1,2,3-trihydroxypropyl) dihydropteridine triphosphate hydrolase (EC 3.5.4.16), encoded by SGB_006__k141_7926_13. KEGG R04639; MetaNetX MNXR105370.
- H2O + GTP -> H+ + Formamidopyrimidine nucleoside triphosphate in the cytosol. GTP 8,9-hydrolase (EC 3.5.4.16), encoded by SGB_006__k141_7926_13. MetaNetX MNXR105308.

Subsystem: threo-tetrahydrobiopterin biosynthesis